# Cardiolipin Biosynthesis CL(18:1(9Z)/18:2(9Z,12Z)/18:0/22:5(7Z,10Z,13Z,16Z,19Z)) (SMP0214822)

Organism: Homo sapiens
Category: Metabolite Pathway / Metabolic

## Description
Cardiolipin (CL) is an important component of the inner mitochondrial membrane where it constitutes about 20% of the total lipid composition. It is essential for the optimal function of numerous enzymes that are involved in mitochondrial energy metabolism (Wikipedia). Cardiolipin biosynthesis occurs mainly in the mitochondria, but there also exists an alternative synthesis route for CDP-diacylglycerol that takes place in the endoplasmic reticulum. This second route may supplement this pathway. All membrane-localized enzymes are coloured dark green in the image. First, dihydroxyacetone phosphate (or glycerone phosphate) from glycolysis is used by the cytosolic enzyme glycerol-3-phosphate dehydrogenase [NAD(+)] to synthesize sn-glycerol 3-phosphate. Second, the mitochondrial outer membrane enzyme glycerol-3-phosphate acyltransferase esterifies an acyl-group to the sn-1 position of sn-glycerol 3-phosphate to form 1-acyl-sn-glycerol 3-phosphate (lysophosphatidic acid or LPA). Third, the enzyme 1-acyl-sn-glycerol-3-phosphate acyltransferase converts LPA into phosphatidic acid (PA or 1,2-diacyl-sn-glycerol 3-phosphate) by esterifying an acyl-group to the sn-2 position of the glycerol backbone. PA is then transferred to the inner mitochondrial membrane to continue cardiolipin synthesis. Fourth, magnesium-dependent phosphatidate cytidylyltransferase catalyzes the conversion of PA into CDP-diacylglycerol. Fifth, CDP-diacylglycerol--glycerol-3-phosphate 3-phosphatidyltransferase synthesizes phosphatidylglycerophosphate (PGP). Sixth, phosphatidylglycerophosphatase and protein-tyrosine phosphatase dephosphorylates PGP to form phosphatidylglycerol (PG). Last, cardiolipin synthase catalyzes the synthesis of cardiolipin by transferring a phosphatidyl group from a second CDP-diacylglycerol to PG. It requires a divalent metal cation cofactor.

## Reactions among these elements
1. Dihydroxyacetone phosphate + NADH => Glycerol 3-phosphate + NAD; catalysed by Glycerol-3-phosphate dehydrogenase [NAD(+)], cytoplasmic (GPD1)
2. Oleoyl-CoA + Glycerol 3-phosphate => Coenzyme A + LysoPA(18:1(9Z)/0:0); catalysed by Glycerol-3-phosphate acyltransferase (GPAM), glycerol-3-phosphate acyltransferase
3. LysoPA(18:1(9Z)/0:0) + Linoleoyl-CoA => PA(18:1(9Z)/18:2(9Z,12Z)) + Coenzyme A; catalysed by 1-Acyl-sn-glycerol-3-phosphate acyltransferase epsilon (AGPAT5)
4. Cytidine triphosphate + PA(18:1(9Z)/18:2(9Z,12Z)) => Pyrophosphate + CDP-DG(18:1(9Z)/18:2(9Z,12Z)); catalysed by Phosphatidate cytidylyltransferase 2 (CDS2)
5. CDP-DG(18:1(9Z)/18:2(9Z,12Z)) + Glycerol 3-phosphate => PGP(18:1(9Z)/18:2(9Z,12Z)) + Cytidine monophosphate; catalysed by CDP-diacylglycerol--glycerol-3-phosphate 3-phosphatidyltransferase, mitochondrial (PGS1)

## Proteins
Glycerol-3-phosphate dehydrogenase [NAD(+)], cytoplasmic (GPD1, P21695); 1-Acyl-sn-glycerol-3-phosphate acyltransferase epsilon (AGPAT5, Q9NUQ2); Phosphatidate cytidylyltransferase 2 (CDS2, O95674); CDP-diacylglycerol--glycerol-3-phosphate 3-phosphatidyltransferase, mitochondrial (PGS1, Q32NB8); Phosphatidylglycerophosphatase and protein-tyrosine phosphatase 1 (PTPMT1, Q8WUK0); Cardiolipin synthase (CRLS1, Q9UJA2); Glycerol-3-phosphate acyltransferase

## Genes in the diagram
GPAM

## Metabolites
CDP-DG(18:0/22:5(7Z,10Z,13Z,16Z,19Z)); CDP-DG(18:1(9Z)/18:2(9Z,12Z)); Coenzyme A; Cytidine monophosphate; Cytidine triphosphate; Dihydroxyacetone phosphate; Glycerol 3-phosphate; Hydrogen Ion; Linoleoyl-CoA; LysoPA(18:1(9Z)/0:0); NAD; NADH; Oleoyl-CoA; PA(18:1(9Z)/18:2(9Z,12Z)); PG(16:0/16:0); PGP(18:1(9Z)/18:2(9Z,12Z)); Phosphate; Pyrophosphate; Water

## References
PMID 16678169, PMID 21173190, PMID 22409430, PMID 16460752, PMID 24549054, PMID 7772607, PMID 14702039, PMID 17974005